One subsystem of Pseudomonas_E_yamanorum_MAG_01_testmultiplegenomes (TheMEMOLab/SalmonMicrobialGenomeAtlas_SMGA), a genome-scale metabolic model of an organism or community that the file does not name: 8 reactions and 10 genes.

1. Acetyl Coenzyme A C-Acetyltransferase, EC 2.3.1.9
   2 Acetyl-CoA ⇌ Acetoacetyl-CoA + CoA  (cytosol)
   Genes: (Pseudomonas_E_yamanorum_MAG_01__testmultiplegenomes.RAST.CDS.1578 or Pseudomonas_E_yamanorum_MAG_01__testmultiplegenomes.RAST.CDS.3045) or (Pseudomonas_E_yamanorum_MAG_01__testmultiplegenomes.RAST.CDS.2185 or Pseudomonas_E_yamanorum_MAG_01__testmultiplegenomes.RAST.CDS.214 or Pseudomonas_E_yamanorum_MAG_01__testmultiplegenomes.RAST.CDS.200 or Pseudomonas_E_yamanorum_MAG_01__testmultiplegenomes.RAST.CDS.3045)

2. anthranilate synthase, EC 4.1.3.27
   chorismate + L-glutamine → anthranilate + L-glutamate + H+ + Pyruvate  (cytosol)
   Genes: Pseudomonas_E_yamanorum_MAG_01__testmultiplegenomes.RAST.CDS.1963 and Pseudomonas_E_yamanorum_MAG_01__testmultiplegenomes.RAST.CDS.1965

3. anthranilate phosphoribosyltransferase, EC 2.4.2.18
   anthranilate + 5-Phospho-alpha-D-ribose 1-diphosphate → Diphosphate + N-(5-Phospho-D-ribosyl)anthranilate  (cytosol)
   Genes: Pseudomonas_E_yamanorum_MAG_01__testmultiplegenomes.RAST.CDS.1962

4. anthranilate synthase 2, EC 4.1.3.27
   chorismate + Ammonium → anthranilate + H2O + H+ + Pyruvate  (cytosol)
   Genes: Pseudomonas_E_yamanorum_MAG_01__testmultiplegenomes.RAST.CDS.1963 and Pseudomonas_E_yamanorum_MAG_01__testmultiplegenomes.RAST.CDS.1965

5. indole-3-glycerol-phosphate synthase, EC 4.1.1.48
   1-(2-Carboxyphenylamino)-1-deoxy-D-ribulose 5-phosphate + H+ → C-(3-Indolyl)-glycerol 3-phosphate + CO2 + H2O  (cytosol)
   Genes: Pseudomonas_E_yamanorum_MAG_01__testmultiplegenomes.RAST.CDS.1961

6. tryptophan synthase (indoleglycerol phosphate), EC 4.2.1.20
   C-(3-Indolyl)-glycerol 3-phosphate + L-serine → Glyceraldehyde 3-phosphate + H2O + L-tryptophan  (cytosol)
   Genes: Pseudomonas_E_yamanorum_MAG_01__testmultiplegenomes.RAST.CDS.44

7. (1S,2R)-1-C-(indol-3-yl)glycerol 3-phosphate
   C-(3-Indolyl)-glycerol 3-phosphate ⇌ Glyceraldehyde 3-phosphate + Indole  (cytosol)
   Genes: Pseudomonas_E_yamanorum_MAG_01__testmultiplegenomes.RAST.CDS.44

8. tryptophan synthase (indole), EC 4.2.1.122, 4.2.1.20
   Indole + L-serine → H2O + L-tryptophan  (cytosol)
   Genes: Pseudomonas_E_yamanorum_MAG_01__testmultiplegenomes.RAST.CDS.44

Genes: Pseudomonas_E_yamanorum_MAG_01__testmultiplegenomes.RAST.CDS.1578, Pseudomonas_E_yamanorum_MAG_01__testmultiplegenomes.RAST.CDS.3045, Pseudomonas_E_yamanorum_MAG_01__testmultiplegenomes.RAST.CDS.2185, Pseudomonas_E_yamanorum_MAG_01__testmultiplegenomes.RAST.CDS.214, Pseudomonas_E_yamanorum_MAG_01__testmultiplegenomes.RAST.CDS.200, Pseudomonas_E_yamanorum_MAG_01__testmultiplegenomes.RAST.CDS.1962, Pseudomonas_E_yamanorum_MAG_01__testmultiplegenomes.RAST.CDS.1963, Pseudomonas_E_yamanorum_MAG_01__testmultiplegenomes.RAST.CDS.1965, Pseudomonas_E_yamanorum_MAG_01__testmultiplegenomes.RAST.CDS.1961, Pseudomonas_E_yamanorum_MAG_01__testmultiplegenomes.RAST.CDS.44

Subsystem: Tryptophan metabolism